Amino acids and related molecules in an organism or community that the file does not name
Subsystem of 761_or_mb1_mdr_rdr_dp_mb2_lib_bz_fix (JorgeAEP/JorgeEspejel_MasterThesis), a genome-scale metabolic model of an organism or community that the file does not name. It holds 9 reactions and 7 genes.
The model file names no subsystems; reactions are grouped by the subsystem or pathway that their identifiers have in BiGG, VMH, KEGG or MetaCyc, so a group may be only a fragment of its pathway.

reaction | equation | compartment | EC | gene rule | PMID
DAAOP: D alanyl aminopeptidase | D-Alanyl-D-alanine + H2O → 2 D-Alanine | extracellular space | 3.4.13.22 | CMKDEE_02665 | -
HIBD: 3 hydroxyisobutyrate dehydrogenase | 3-Hydroxy-2-methylpropanoate + NAD+ → 2-Methyl-3-oxopropanoate + H+ + NADH | cytosol | - | CMKDEE_00685 or CMKDEE_02983 | -
IG3PS_1: Imidazole glycerol 3 phosphate synthase | L-Glutamine + 5-[(5-phospho-1-deoxyribulos-1-ylamino)methylideneamino]-1-(5-phosphoribosyl)imidazole-4-carboxamide → 5-Amino-1-(5-Phospho-D-ribosyl)imidazole-4-carboxamide + D-erythro-1-(Imidazol-4-yl)glycerol 3-phosphate + L-Glutamate + H+ | cytosol | 2.4.2.-, 4.1.3.- | CMKDEE_03488 | -
HSTPTr: Histidinol phosphate transaminase | L-Glutamate + 3-(Imidazol-4-yl)-2-oxopropyl phosphate ⇌ 2-Oxoglutarate + L-Histidinol phosphate | cytosol | 2.6.1.9 | CMKDEE_00725 | -
IZPN_1: Imidazolonepropionase | 4-Imidazolone-5-propanoate + H2O → N-Formimidoyl-L-glutamate | cytosol | 3.5.2.7 | - | -
METSR_S1: L methionine S oxide reductase  trdrd | L Methionine S oxide + Reduced thioredoxin → H2O + L-Methionine + Oxidized thioredoxin | cytosol | 1.8.4.13, 1.8.4.14 | CMKDEE_00329 | -
METSR_R2: L methionine R oxide  H2O2 | Hydrogen peroxide + L-Methionine → H2O + L methionine R oxide | cytosol | - | CMKDEE_02008 | -
METSR_R1: L methionine R oxide reductase  trdrd | L methionine R oxide + Reduced thioredoxin → H2O + L-Methionine + Oxidized thioredoxin | cytosol | - | CMKDEE_02008 | -
SALADC2: Sulfinoalanine decarboxylase | L-Cysteate + H+ → CO2 + Taurine | cytosol | 4.1.1.15, 4.1.1.29 | - | -